A KEGG organism pathway
Organism: Staphylococcus aureus subsp. aureus CN1 (CA-MRSA) (Prokaryotes > Bacteria > Bacilli > Staphylococcus)
The steps and any description are KEGG's general ones. This genome's genes are matched to them by orthology.

## Reaction sequence 1
Step 1: UMP <=> UDP. ATP + UMP <=> ADP + UDP (R00158, EC 2.7.4.22). Catalysed by uridylate kinase: SAKOR_01186.
Step 2: UDP <=> UTP. ATP + UDP <=> ADP + UTP (R00156, EC 2.7.4.6). Catalysed by nucleoside-diphosphate kinase: SAKOR_01411.
Step 3: UTP => CTP. ATP + UTP + Ammonia <=> ADP + Orthophosphate + CTP (R00571, EC 6.3.4.2). Catalysed by CTP synthase: SAKOR_02095. Alternatively: ATP + UTP + L-Glutamine + H2O <=> ADP + Orthophosphate + CTP + L-Glutamate (R00573, EC 6.3.4.2). Catalysed by CTP synthase: SAKOR_02095.
Step 4: CTP <=> CDP. ATP + CDP <=> ADP + CTP (R00570, EC 2.7.4.6). Catalysed by nucleoside-diphosphate kinase: SAKOR_01411.

## Reaction sequence 2
Step 1: ADP => dADP. dADP + Thioredoxin disulfide + H2O <=> Thioredoxin + ADP (R02017, EC 1.17.4.1). Catalysed by ribonucleoside-diphosphate reductase alpha chain: SAKOR_00732; ribonucleoside-diphosphate reductase beta chain: SAKOR_00733.
Step 2: dADP => dATP. ATP + dADP <=> ADP + dATP (R01137, EC 2.7.4.6). Catalysed by nucleoside-diphosphate kinase: SAKOR_01411.
Step 3: New starting compound: GDP => dGDP. dGDP + Thioredoxin disulfide + H2O <=> GDP + Thioredoxin (R02019, EC 1.17.4.1). Catalysed by ribonucleoside-diphosphate reductase alpha chain: SAKOR_00732; ribonucleoside-diphosphate reductase beta chain: SAKOR_00733.
Step 4: dGDP => dGTP. ATP + dGDP <=> ADP + dGTP (R01857, EC 2.7.4.6). Catalysed by nucleoside-diphosphate kinase: SAKOR_01411.
Step 5: New starting compound: CDP => dCDP. dCDP + Thioredoxin disulfide + H2O <=> Thioredoxin + CDP (R02024, EC 1.17.4.1). Catalysed by ribonucleoside-diphosphate reductase alpha chain: SAKOR_00732; ribonucleoside-diphosphate reductase beta chain: SAKOR_00733.
Step 6: dCDP <=> dCTP. ATP + dCDP <=> ADP + dCTP (R02326, EC 2.7.4.6). Catalysed by nucleoside-diphosphate kinase: SAKOR_01411.
Step 7: New starting compound: UDP => dUDP. dUDP + Thioredoxin disulfide + H2O <=> Thioredoxin + UDP (R02018, EC 1.17.4.1). Catalysed by ribonucleoside-diphosphate reductase alpha chain: SAKOR_00732; ribonucleoside-diphosphate reductase beta chain: SAKOR_00733.
Step 8: dUDP <=> dUTP. ATP + dUDP <=> ADP + dUTP (R02331, EC 2.7.4.6). Catalysed by nucleoside-diphosphate kinase: SAKOR_01411.

## Reaction sequence 3
Step 1: L-Glutamine => Carbamoyl phosphate. 2 ATP + L-Glutamine + HCO3- + H2O <=> 2 ADP + Orthophosphate + L-Glutamate + Carbamoyl phosphate (R00575, EC 6.3.5.5). Catalysed by carbamoyl-phosphate synthase large subunit: SAKOR_01129; carbamoyl-phosphate synthase small subunit: SAKOR_01128.
Step 2: Carbamoyl phosphate => N-Carbamoyl-L-aspartate. Carbamoyl phosphate + L-Aspartate <=> Orthophosphate + N-Carbamoyl-L-aspartate (R01397, EC 2.1.3.2). Catalysed by aspartate carbamoyltransferase catalytic subunit: SAKOR_01126.
Step 3: N-Carbamoyl-L-aspartate <=> (S)-Dihydroorotate. (S)-Dihydroorotate + H2O <=> N-Carbamoyl-L-aspartate (R01993, EC 3.5.2.3). Catalysed by dihydroorotase: SAKOR_01127.
Step 4: (S)-Dihydroorotate <=> Orotate. (S)-Dihydroorotate + Fumarate <=> Orotate + Succinate (R01867, EC 1.3.98.1). Catalysed by dihydroorotate dehydrogenase (fumarate): SAKOR_02583.
Step 5: Orotate + 5-Phospho-alpha-D-ribose 1-diphosphate <=> Orotidine 5'-phosphate. Orotidine 5'-phosphate + Diphosphate <=> Orotate + 5-Phospho-alpha-D-ribose 1-diphosphate (R01870, EC 2.4.2.10). Catalysed by orotate phosphoribosyltransferase: SAKOR_01131.
Step 6: Orotidine 5'-phosphate => UMP. Orotidine 5'-phosphate <=> UMP + CO2 (R00965, EC 4.1.1.23). Catalysed by orotidine-5'-phosphate decarboxylase: SAKOR_01130.

## Reaction sequence 4 (genes listed for only part of it)
Step 1: UDP => dUDP. Reaction R02018 (SAKOR_00732, SAKOR_00733), as in step 7 of reaction sequence 2.
Step 2: dUDP <=> dUTP. Reaction R02331 (SAKOR_01411), as in step 8 of reaction sequence 2.
Step 3: dUTP => dUMP. Reaction R02100. No gene is listed for this step.
Step 4: dUMP => dTMP. dUMP + 5,10-Methylenetetrahydrofolate <=> Dihydrofolate + dTMP (R02101, EC 2.1.1.45). Catalysed by thymidylate synthase: SAKOR_01364.
Step 5: dTMP => dTDP. ATP + dTMP <=> ADP + dTDP (R02094, EC 2.7.4.9). Catalysed by dTMP kinase: SAKOR_00465.
Step 6: dTDP <=> dTTP. ATP + dTDP <=> ADP + dTTP (R02093, EC 2.7.4.6). Catalysed by nucleoside-diphosphate kinase: SAKOR_01411.

## Further reactions
Uracil => UMP. UMP + Diphosphate <=> Uracil + 5-Phospho-alpha-D-ribose 1-diphosphate (R00966, EC 2.4.2.9). Catalysed by uracil phosphoribosyltransferase: SAKOR_02079; pyrimidine operon attenuation protein / uracil phosphoribosyltransferase: SAKOR_01124.
Uridine => UMP. ATP + Uridine <=> ADP + UMP (R00964, EC 2.7.1.48). Catalysed by uridine kinase: SAKOR_01558.
Uracil <=> Pseudouridine 5'-phosphate. Uracil + D-Ribose 5-phosphate <=> Pseudouridine 5'-phosphate + H2O (R01055, EC 4.2.1.70). Catalysed by pseudouridylate synthase: SAKOR_00306.
Uridine => UMP. UTP + Uridine <=> UDP + UMP (R00967). Catalysed by uridine kinase: SAKOR_01558.
Uridine => UMP. GTP + Uridine <=> GDP + UMP (R00968, EC 2.7.1.48). Catalysed by uridine kinase: SAKOR_01558.
Uridine => UMP. ITP + Uridine <=> IDP + UMP (R00970). Catalysed by uridine kinase: SAKOR_01558.
Uridine <=> Uracil. Uridine + Orthophosphate <=> Uracil + alpha-D-Ribose 1-phosphate (R01876, EC 2.4.2.2). Catalysed by pyrimidine-nucleoside phosphorylase: SAKOR_02104.
Uridine => UMP. dGTP + Uridine <=> dGDP + UMP (R01880). Catalysed by uridine kinase: SAKOR_01558.
Uridine => UMP. dTTP + Uridine <=> dTDP + UMP (R02097). Catalysed by uridine kinase: SAKOR_01558.
Uridine => UMP. dCTP + Uridine <=> dCDP + UMP (R02327). Catalysed by uridine kinase: SAKOR_01558.
Uridine => UMP. dUTP + Uridine <=> dUDP + UMP (R02332). Catalysed by uridine kinase: SAKOR_01558.
dUMP => dUDP. ATP + dUMP <=> ADP + dUDP (R02098, EC 2.7.4.9). Catalysed by dTMP kinase: SAKOR_00465.
Deoxyuridine => dUMP. ATP + Deoxyuridine <=> ADP + dUMP (R02099, EC 2.7.1.21). Catalysed by thymidine kinase: SAKOR_02086.
Deoxyuridine <=> Uracil. Deoxyuridine + Orthophosphate <=> Uracil + 2-Deoxy-D-ribose 1-phosphate (R02484, EC 2.4.2.2). Catalysed by pyrimidine-nucleoside phosphorylase: SAKOR_02104.
Thymidine => dTMP. ATP + Thymidine <=> ADP + dTMP (R01567, EC 2.7.1.21). Catalysed by thymidine kinase: SAKOR_02086.
Thymidine <=> Thymine + 2-Deoxy-D-ribose 1-phosphate. Thymidine + Orthophosphate <=> Thymine + 2-Deoxy-D-ribose 1-phosphate (R01570, EC 2.4.2.2). Catalysed by pyrimidine-nucleoside phosphorylase: SAKOR_02104.
UTP => dUTP. UTP + Formate <=> dUTP + CO2 + H2O (R11635, EC 1.1.98.6). Catalysed by ribonucleoside-triphosphate reductase (formate): SAKOR_02612.
Cytosine <=> Cytidine. Cytidine + Orthophosphate <=> Cytosine + alpha-D-Ribose 1-phosphate (R02296, EC 2.4.2.2). Catalysed by pyrimidine-nucleoside phosphorylase: SAKOR_02104.
Cytidine => CMP. ATP + Cytidine <=> ADP + CMP (R00513, EC 2.7.1.48). Catalysed by uridine kinase: SAKOR_01558.
Cytidine => CMP. UTP + Cytidine <=> UDP + CMP (R00516). Catalysed by uridine kinase: SAKOR_01558.
CMP <=> CDP. ATP + CMP <=> ADP + CDP (R00512, EC 2.7.4.25). Catalysed by CMP/dCMP kinase: SAKOR_01422.
dCMP => dUMP. dCMP + H2O <=> dUMP + Ammonia (R01663, EC 3.5.4.12). Catalysed by dCMP deaminase: SAKOR_01536.
Deoxycytidine => dCMP. ATP + Deoxycytidine <=> ADP + dCMP (R01666, EC 2.7.1.74). Catalysed by deoxyadenosine/deoxycytidine kinase: SAKOR_00543.
dCMP <=> dCDP. ATP + dCMP <=> ADP + dCDP (R01665, EC 2.7.4.25). Catalysed by CMP/dCMP kinase: SAKOR_01422.
2'-Deoxy-5-hydroxymethylcytidine-5'-diphosphate => 2'-Deoxy-5-hydroxymethylcytidine-5'-triphosphate. 2'-Deoxy-5-hydroxymethylcytidine-5'-diphosphate + ATP <=> 2'-Deoxy-5-hydroxymethylcytidine-5'-triphosphate + ADP (R00139, EC 2.7.4.6). Catalysed by nucleoside-diphosphate kinase: SAKOR_01411.
Deoxycytidine => Deoxyuridine. Deoxycytidine + H2O <=> Deoxyuridine + Ammonia (R02485, EC 3.5.4.5). Catalysed by cytidine deaminase: SAKOR_01515.
Cytidine => CMP. GTP + Cytidine <=> GDP + CMP (R00517, EC 2.7.1.48). Catalysed by uridine kinase: SAKOR_01558.
Cytidine => CMP. dATP + Cytidine <=> dADP + CMP (R01548). Catalysed by uridine kinase: SAKOR_01558.
Cytidine => Uridine. Cytidine + H2O <=> Uridine + Ammonia (R01878, EC 3.5.4.5). Catalysed by cytidine deaminase: SAKOR_01515.
Cytidine => CMP. dGTP + Cytidine <=> dGDP + CMP (R02091). Catalysed by uridine kinase: SAKOR_01558.
Cytidine => CMP. dCTP + Cytidine <=> dCDP + CMP (R02371). Catalysed by uridine kinase: SAKOR_01558.
Cytidine => CMP. dUTP + Cytidine <=> dUDP + CMP (R02372). Catalysed by uridine kinase: SAKOR_01558.
CTP => dCTP. CTP + Formate <=> dCTP + CO2 + H2O (R11636, EC 1.1.98.6). Catalysed by ribonucleoside-triphosphate reductase (formate): SAKOR_02612.
2',3'-Cyclic UMP => 3'-UMP. 2',3'-Cyclic UMP + H2O <=> 3'-UMP (R03538, EC 3.1.4.16). Catalysed by 2',3'-cyclic-nucleotide 2'-phosphodiesterase: SAKOR_01216.
2',3'-Cyclic CMP => 3'-CMP. 2',3'-Cyclic CMP + H2O <=> 3'-CMP (R03929, EC 3.1.4.16). Catalysed by 2',3'-cyclic-nucleotide 2'-phosphodiesterase: SAKOR_01216.

Name of this pathway: Pyrimidine metabolism - Staphylococcus aureus subsp. aureus CN1 (CA-MRSA)
KEGG pathway saun00240
Class: Metabolism > Nucleotide metabolism

## Modules complete in this genome
Pyrimidine ribonucleotide biosynthesis, UMP => UDP/UTP,CDP/CTP (M00052)
Deoxyribonucleotide biosynthesis, ADP/GDP/CDP/UDP => dATP/dGTP/dCTP/dUTP (M00053)
